One subsystem of Path2Models BMID000000140836, a genome-scale metabolic model of Kluyveromyces lactis (strain ATCC 8585 / CBS 2359 / DSM 70799 / NBRC 1267 / NRRL Y-1140 / WM37): 11 reactions and 10 genes.
The model assigns no subsystems; reactions are grouped by the KEGG pathway of their KEGG reaction, so a group may be only a fragment of its pathway. Arrows are two-way because the pipeline did not curate directions.

- CoA + acetoacetyl-CoA(4-) <-> 2 acetyl-CoA(4-) in the intracellular. Acetyl-CoA:acetyl-CoA C-acetyltransferase (EC 2.3.1.16, 2.3.1.9), encoded by KLLA0D12056g.
- H(+) + malonyl-CoA(5-) + ADP + phosphate <-> acetyl-CoA(4-) + ATP + bicarbonate in the intracellular. Acetyl-CoA:carbon-dioxide ligase (ADP-forming) (EC 6.4.1.2), encoded by KLLA0F06072g.
- H(+) + CoA + 3-hydroxypropanoate <-> 3-hydroxypropanoyl-CoA(4-) + H2O in the intracellular. R03158 (EC 3.1.2.4), encoded by KLLA0F18678g.
- 3-oxopropanoate + L-glutamate <-> beta-alanine zwitterion + 2-oxoglutarate in the intracellular. beta-alanine:2-oxoglutarate aminotransferase (EC 2.6.1.19, 2.6.1.55), encoded by KLLA0F20548g.
- 3-oxopropanoate + L-alanine zwitterion <-> beta-alanine zwitterion + pyruvate in the intracellular. L-Alanine:3-oxopropanoate aminotransferase (EC 2.6.1.18), encoded by KLLA0F20548g.
- (2R,3S)-2-methylcitrate <-> (Z)-but-2-ene-1,2,3-tricarboxylate + H2O in the intracellular. 2-Hydroxybutane-1,2,3-tricarboxylate hydro-lyase (EC 4.2.1.79), encoded by KLLA0E14213g.
- H(+) + AMP + propionyl-CoA(4-) <-> CoA + propanoyl-AMP(1-) in the intracellular. Propionyladenylate:CoA propionyltransferase (EC 6.2.1.1, 6.2.1.17), encoded by KLLA0A03333g or KLLA0D17336g.
- H(+) + ATP + propionate <-> diphosphate(3-) + propanoyl-AMP(1-) in the intracellular. ATP:propanoate adenylyltransferase (EC 2.8.3.1, 6.2.1.1, 6.2.1.17), encoded by KLLA0A03333g or KLLA0D17336g.
- Electron-transferring flavoprotein + propionyl-CoA(4-) <-> a reduced electron-transfer flavoprotein + acryloyl-CoA(4-) in the intracellular. Propanoyl-CoA:(acceptor) 2,3-oxidoreductase (EC 1.3.8.7, 1.3.99.3), encoded by KLLA0E15181g.
- ADP + phosphate + succinyl-CoA(5-) <-> CoA + succinate(2-) + ATP in the intracellular. Succinate:CoA ligase (ADP-forming) (EC 6.2.1.4, 6.2.1.5), encoded by KLLA0A05478g or KLLA0E03235g.
- H(+) + CoA + succinate(2-) + GTP <-> GDP(2-) + phosphate + succinyl-CoA(5-) in the intracellular. Succinate:CoA ligase (GDP-forming) (EC 6.2.1.4), encoded by KLLA0A05478g or KLLA0E03235g.

Genes: KLLA0A05478g, KLLA0E03235g, KLLA0D12056g, KLLA0F18678g, KLLA0F20548g, KLLA0F06072g, KLLA0E14213g, KLLA0A03333g, KLLA0D17336g, KLLA0E15181g

Subsystem: Propanoate metabolism